Teichoic acid biosynthesis - Enterococcus faecium T110
KEGG pathway eft00552
Organism: Enterococcus faecium T110 (Prokaryotes > Bacteria > Bacilli > Enterococcus)
The steps and any description are KEGG's general ones. This genome's genes are matched to them by orthology.
Class: Metabolism > Glycan biosynthesis and metabolism

Teichoic acids (TAs) are a class of cell surface glycopolymers found in the cell wall of Gram-positive bacteria. They are anionic polymers consisting of glycerol phosphate (GroP) or ribitol phosphate (RboP) repeat units linked by phosphodiester bonds. There are two types of teichoic acids: wall teichoic acid (WTA), which is attached to peptidoglycan by a disaccharide linkage unit, and lipoteichoic acid (LTA), which is attached to the plasma membrane by the Glc-DAG anchor. The repat units of both WTA and LTA may further be modified by glycosyl residues and/or D-alanine esters, generating structural variations.

Reactions
CDP-choline + (FucNAc4N)1 (GalNAc)2 (Glc)1 (Rib-ol)1 (P)1 (PP-Und)1 => (Cho)1 (FucNAc4N)1 (GalNAc)2 (Glc)1 (Rib-ol)1 (P)2 (PP-Und)1. CDP-choline + G13199 <=> CMP + G13200 (R12821, EC 2.7.8.-). Catalysed by lipopolysaccharide cholinephosphotransferase: M395_09160.
di-trans,poly-cis-Undecaprenyl diphosphate => di-trans,poly-cis-Undecaprenyl phosphate. di-trans,poly-cis-Undecaprenyl diphosphate + H2O <=> di-trans,poly-cis-Undecaprenyl phosphate + Orthophosphate (R05627, EC 3.6.1.27). Catalysed by undecaprenyl-diphosphatase: M395_07740; undecaprenyl-diphosphatase: M395_11980.
D-Alanine + (DAG)1 (Glc)2 (GlcNAc)1 (Gro)2 (*)1 (P)2 => (Ala)1 (DAG)1 (Glc)2 (GlcNAc)1 (Gro)2 (*)1 (P)2. ATP + D-Alanine + G13185 <=> AMP + Diphosphate + G13186 (R12812, EC 6.1.1.13). Catalysed by D-alanine--poly(phosphoribitol) ligase subunit 1: M395_09945; membrane protein involved in D-alanine export: M395_09940; D-alanine transfer protein: M395_09930; D-alanine--poly(phosphoribitol) ligase subunit 2: M395_09935.
D-Alanine + (DAG)1 (Gal)2 (Glc)1 (Gro)2 (*)1 (P)2 => (Ala)1 (DAG)1 (Gal)2 (Glc)1 (Gro)2 (*)1 (P)2. ATP + D-Alanine + G13192 <=> AMP + Diphosphate + G13193 (R12904, EC 6.1.1.13). Catalysed by D-alanine--poly(phosphoribitol) ligase subunit 1: M395_09945; membrane protein involved in D-alanine export: M395_09940; D-alanine transfer protein: M395_09930; D-alanine--poly(phosphoribitol) ligase subunit 2: M395_09935.
CDP-ribitol + (FucNAc4N)1 (Glc)1 (PP-Und)1 => (FucNAc4N)1 (Glc)1 (Rib-ol)1 (P)1 (PP-Und)1. CDP-ribitol + G13196 <=> CMP + G13197 (R12818). Catalysed by teichoic acid ribitol-phosphate transferase: M395_09185.
UDP-N-acetyl-D-glucosamine + di-trans,poly-cis-Undecaprenyl phosphate => N-Acetyl-alpha-D-glucosaminyl-diphospho-ditrans,octacis-undecaprenol. UDP-N-acetyl-D-glucosamine + di-trans,poly-cis-Undecaprenyl phosphate <=> N-Acetyl-alpha-D-glucosaminyl-diphospho-ditrans,octacis-undecaprenol + UMP (R12859, EC 2.7.8.33). Catalysed by UDP-GlcNAc:undecaprenyl-phosphate/decaprenyl-phosphate GlcNAc-1-phosphate transferase: M395_09265.
D-Alanine + alpha-Glycosylated WTA => (Ala)1 (Glc)1 (GlcNAc)1 (Gro)2 (ManNAc)1 (*)1 (P)2 (PP-Und)1. ATP + D-Alanine + alpha-Glycosylated WTA <=> AMP + Diphosphate + G13180 (R12863, EC 6.1.1.13). Catalysed by D-alanine--poly(phosphoribitol) ligase subunit 1: M395_09945; membrane protein involved in D-alanine export: M395_09940; D-alanine transfer protein: M395_09930; D-alanine--poly(phosphoribitol) ligase subunit 2: M395_09935.
D-Alanine + beta-Glycosylated WTA => (Ala)1 (Glc)1 (GlcNAc)1 (Gro)1 (ManNAc)1 (Rib-ol)2 (*)1 (P)3 (PP-Und)1. ATP + D-Alanine + beta-Glycosylated WTA <=> AMP + Diphosphate + G13171 (R12867, EC 6.1.1.13). Catalysed by D-alanine--poly(phosphoribitol) ligase subunit 1: M395_09945; membrane protein involved in D-alanine export: M395_09940; D-alanine transfer protein: M395_09930; D-alanine--poly(phosphoribitol) ligase subunit 2: M395_09935.
D-Alanine + alpha-O-GlcNAcylated WTA => (Ala)1 (GlcNAc)2 (Gro)2 (ManNAc)1 (Rib-ol)1 (*)1 (P)3 (PP-Und)1. ATP + D-Alanine + alpha-O-GlcNAcylated WTA <=> AMP + Diphosphate + G13175 (R12871, EC 6.1.1.13). Catalysed by D-alanine--poly(phosphoribitol) ligase subunit 1: M395_09945; membrane protein involved in D-alanine export: M395_09940; D-alanine transfer protein: M395_09930; D-alanine--poly(phosphoribitol) ligase subunit 2: M395_09935.
D-Alanine + beta-O-GlcNAcylated WTA => (Ala)1 (GlcNAc)2 (Gro)2 (ManNAc)1 (Rib-ol)1 (*)1 (P)3 (PP-Und)1. ATP + D-Alanine + beta-O-GlcNAcylated WTA <=> AMP + Diphosphate + G13177 (R12873, EC 6.1.1.13). Catalysed by D-alanine--poly(phosphoribitol) ligase subunit 1: M395_09945; membrane protein involved in D-alanine export: M395_09940; D-alanine transfer protein: M395_09930; D-alanine--poly(phosphoribitol) ligase subunit 2: M395_09935.
D-Alanine + (GlcNAc)2 (Gro)2 (ManNAc)1 (Rib-ol)1 (*)1 (P)3 (PP-Und)1 => (Ala)1 (GlcNAc)2 (Gro)2 (ManNAc)1 (Rib-ol)1 (*)1 (P)3 (PP-Und)1. ATP + D-Alanine + G13178 <=> AMP + Diphosphate + G13179 (R12875, EC 6.1.1.13). Catalysed by D-alanine--poly(phosphoribitol) ligase subunit 1: M395_09945; membrane protein involved in D-alanine export: M395_09940; D-alanine transfer protein: M395_09930; D-alanine--poly(phosphoribitol) ligase subunit 2: M395_09935.
UDP-N-acetyl-alpha-D-glucosamine => UDP-2-acetamido-4-dehydro-2,6-dideoxyglucose. UDP-N-acetyl-alpha-D-glucosamine <=> UDP-2-acetamido-4-dehydro-2,6-dideoxyglucose + H2O (R10266, EC 4.2.1.135). Catalysed by UDP-N-acetylglucosamine 4,6-dehydratase: M395_04330.
Phosphatidylglycerol + Glc2-DAG => GroP-Glc2DAG. Phosphatidylglycerol + Glc2-DAG <=> 1,2-Diacyl-sn-glycerol + GroP-Glc2DAG (R12900, EC 2.7.8.20). Catalysed by lipoteichoic acid synthase: M395_05100, M395_03055.
Phosphatidylglycerol + GroP-Glc2DAG => Polyglycerolphosphate lipoteichoic acid. n Phosphatidylglycerol + GroP-Glc2DAG <=> n 1,2-Diacyl-sn-glycerol + Polyglycerolphosphate lipoteichoic acid (R12901). Catalysed by lipoteichoic acid synthase: M395_05100, M395_03055.
UDP-D-glucose + 1,2-Diacyl-sn-glycerol => alpha-Glc-DAG. UDP-D-glucose + 1,2-Diacyl-sn-glycerol <=> UDP + alpha-Glc-DAG (R12902, EC 2.4.1.337). Catalysed by 1,2-diacylglycerol 3-alpha-glucosyltransferase: M395_06480.
Phosphatidylglycerol + GroP-Gal-Glc-DAG => Polyglycerolphosphate lipoteichoic acid. n Phosphatidylglycerol + GroP-Gal-Glc-DAG <=> n 1,2-Diacyl-sn-glycerol + Polyglycerolphosphate lipoteichoic acid (R12813). Catalysed by lipoteichoic acid synthase: M395_05100, M395_03055.

Other genes on the map
M395_06380: LytR family transcriptional regulator [K01005; EC 2.7.8.-]
M395_08345: Cro/Cl family transcriptional regulator [K01005; EC 2.7.8.-]
M395_08730: Cro/Cl family transcriptional regulator [K01005; EC 2.7.8.-]
M395_05015: transcriptional regulator [K01005; EC 2.7.8.-]
M395_04310: transcriptional regulator [K01005; EC 2.7.8.-]
